SRR9205621.asm1 (Gibbons-Lab/2021_microbiome_course_data): Alginate biosynthesis
Organism: an organism or community that the file does not name
4 reactions and 2 genes.
The model file names no subsystems; reactions are grouped by the subsystem or pathway that their identifiers have in BiGG, VMH, KEGG or MetaCyc, so a group may be only a fragment of its pathway.

reaction | equation | compartment | EC | gene rule | PMID
GDPMANNDH: GDP mannose 6 dehydrogenase | GDP-D-mannose + H2O + 2 NAD+ -> GDP D mannuronate + 3 H+ + 2 NADH | cytosol | - | k141_74_51 | -
PALGSKT: Prealginate biosynthesis from KT2440 | 5 GDP D mannuronate [cytosol] + H2O [cytosol] -> 5 GDP [cytosol] + 5 H+ [periplasm] + Prealginate KT2440 beta 1 4 linked copolymers of beta D mannuronic acid 5 units [periplasm] | several | - | - | -
ALGAC5: O Acetylation of Alginate  5 units   acetyl coa dependent | 5 Acetyl-CoA [cytosol] + Prealginate KT2440 beta 1 4 linked copolymers of beta D mannuronic acid 5 units [periplasm] -> Alginate 5 units of D mannuronate completelly acetylated [periplasm] + 5 CoA [cytosol] | several | - | k141_26_162 | -
ALGSex6: Alginate secretion  AlgE dependent | Alginate 5 units of D mannuronate completelly acetylated [periplasm] -> Alginate 5 units of D mannuronate completelly acetylated [extracellular space] | several | - | - | -